universe_cyanobacteria (cdanielmachado/carveme): Glycolysis / Gluconeogenesis
Organism: an organism or community that the file does not name
40 reactions.
The model file names no subsystems; reactions are grouped by the subsystem or pathway that their identifiers have in BiGG, VMH, KEGG or MetaCyc, so a group may be only a fragment of its pathway.

1. 6-phospho-beta-glucosidase (6PHBG), EC 3.2.1.86
   H2O + Salicin 6-phosphate <-> 2-(Hydroxymethyl)phenol + D-Glucose 6-phosphate  (cytosol)

2. G6PI2_2
   D-Glucose 6-phosphate <-> Alpha-D-glucose 6 phosphate  (cytosol)

3. Phosphoglucomutase (PGCM), EC 5.4.2.2, 5.4.2.5
   D-Glucose 1-phosphate <-> Alpha-D-glucose 6 phosphate  (cytosol)

4. Glucose-6-phosphateisomerase,glycosome (PGI1c)
   Alpha-D-glucose 6 phosphate <-> D-Fructose 6-phosphate  (cytosol)

5. Fructose 6-phosphate aldolase (F6PA), EC 4.1.2
   D-Fructose 6-phosphate <-> Dihydroxyacetone + Glyceraldehyde 3-phosphate  (cytosol)

6. Fructose-bisphosphate aldolase (FBA), EC 4.1.2.13
   D-Fructose 1,6-bisphosphate <-> Dihydroxyacetone phosphate + Glyceraldehyde 3-phosphate  (cytosol)

7. Triose-phosphate isomerase (TPI), EC 5.3.1.1
   Dihydroxyacetone phosphate <-> Glyceraldehyde 3-phosphate  (cytosol)

8. Glyceraldehyde-3-phosphate dehydrogenase (GAPD), EC 1.2.1.12, 1.2.1.59
   Glyceraldehyde 3-phosphate + NAD+ + Phosphate <-> 3-Phospho-D-glyceroyl phosphate + H+ + NADH  (cytosol)

9. Glyceraldehyde-3-phosphate dehydrogenase (NAD(P)+) (phosphorylating) (GAPDi_nadp), EC 1.2.1.13, 1.2.1.59
   3-Phospho-D-glyceroyl phosphate + H+ + NADPH -> Glyceraldehyde 3-phosphate + NADP+ + Phosphate  (cytosol)

10. GD3P2
   Glyceraldehyde 3-phosphate + H2O + NADP+ -> 3-Phospho-D-glycerate + 2 H+ + NADPH  (cytosol)

11. Phosphoglycerate kinase (PGK), EC 2.7.2.3
   3-Phospho-D-glycerate + ATP <-> 3-Phospho-D-glyceroyl phosphate + ADP  (cytosol)

12. Phosphoglycerate mutase (PGM), EC 5.4.2.1, 5.4.2.11, 5.4.2.12
   D-Glycerate 2-phosphate <-> 3-Phospho-D-glycerate  (cytosol)

13. Glucose 6 phosphate isomerase (G6PI3), EC 5.3.1.9
   Beta D glucose 6 phosphate <-> D-Fructose 6-phosphate  (cytosol)

14. Phosphofructokinase (PFK), EC 2.7.1.11
   ATP + D-Fructose 6-phosphate -> ADP + D-Fructose 1,6-bisphosphate + H+  (cytosol)

15. Fructose-bisphosphatase (FBP), EC 3.1.3.11
   D-Fructose 1,6-bisphosphate + H2O -> D-Fructose 6-phosphate + Phosphate  (cytosol)

16. PFK  adp (PFK_adp), EC 2.7.1.146
   ADP + D-Fructose 6-phosphate -> AMP + D-Fructose 1,6-bisphosphate + H+  (cytosol)

17. Phosphofructokinase (ppi-dependent (PFK_ppi), EC 2.7.1.90
   D-Fructose 1,6-bisphosphate + H+ + Phosphate -> D-Fructose 6-phosphate + Diphosphate  (cytosol)

18. Glucose-6-phosphate isomerase (PGI), EC 5.3.1.9
   D-Glucose 6-phosphate <-> D-Fructose 6-phosphate  (cytosol)

19. Glucose-6-phosphate phosphatase (G6PP), EC 3.1.3.58, 3.1.3.9
   D-Glucose 6-phosphate + H2O -> D-Glucose + Phosphate  (cytosol)

20. Aldose 1-epimerase (glucose) (GALM1)
   D-Glucose (glc__bD_c) <-> D-Glucose (glc__D_c)  (cytosol)

21. GalMr_2
   Alpha D-glucose <-> D-Glucose  (cytosol)

22. Hexokinase (D-glucose:ATP) (HEX1), EC 2.7.1.1, 2.7.1.2
   ATP + D-Glucose -> ADP + D-Glucose 6-phosphate + H+  (cytosol)

23. Alcohol dehydrogenase (ethanol, NADP) (ALCD2y), EC 1.1.1.1, 1.1.1.184, 1.1.1.2
   Ethanol + NADP+ <-> Acetaldehyde + H+ + NADPH  (cytosol)

24. DGLACH
   D-glucono-1,5-lactone + H2O -> D-Gluconate + H+  (cytosol)

25. Enolase (ENO), EC 4.2.1.11
   D-Glycerate 2-phosphate <-> H2O + Phosphoenolpyruvate  (cytosol)

26. Pyruvate kinase (PYK), EC 2.7.1.40
   ADP + H+ + Phosphoenolpyruvate -> ATP + Pyruvate  (cytosol)

27. L-lactate dehydrogenase (LDH_L), EC 1.1.1.27
   L-Lactate + NAD+ <-> H+ + NADH + Pyruvate  (cytosol)

28. Pyruvate dehydrogenase (PDH), EC 1.2.1, 1.2.1.51, 1.2.4.1
   CoA + NAD+ + Pyruvate -> Acetyl-CoA + CO2 + NADH  (cytosol)

29. Pyruvate-ferredoxin oxidoreductase (POR_syn), EC 1.2.7.1, 1.2.7.11
   CoA + 2 Oxidized ferredoxin + Pyruvate -> Acetyl-CoA + CO2 + 2 Reduced ferredoxin + H+  (cytosol)

30. Phosphoenolpyruvate synthase (PPS), EC 2.7.9.2
   ATP + H2O + Pyruvate -> AMP + 2 H+ + Phosphoenolpyruvate + Phosphate  (cytosol)

31. Glucose-1-phosphatase (G1PP), EC 3.1.3.10
   D-Glucose 1-phosphate + H2O -> D-Glucose + Phosphate  (cytosol)

32. Glucose-1-phosphatase (G1PPpp), EC 3.1.3.10
   D-Glucose 1-phosphate + H2O -> D-Glucose + Phosphate  (periplasm)

33. Glycine-cleavage complex (GCCc), EC 1.8.1.4
   Dihydrolipolprotein H2S2X + NAD+ -> H+ + Lipoylprotein S2X + NADH  (cytosol)

34. Glucose-1-phosphate adenylyltransferase (GLGC), EC 2.7.7.27
   ATP + D-Glucose 1-phosphate + H+ -> ADPglucose + Diphosphate  (cytosol)

35. Glucokinase/hexokinase (glc-A) (GLUKA_1)
   ATP + Alpha D-glucose -> ADP + Alpha-D-glucose 6 phosphate + H+  (cytosol)

36. Glucokinase (GLUK_syn)
   ATP + D-Glucose -> ADP + Beta D glucose 6 phosphate + H+  (cytosol)

37. OBFOX
   2-Oxobutanoate + CoA + Oxidized ferredoxin -> CO2 + Reduced ferredoxin + H+ + Propanoyl-CoA  (cytosol)

38. Phosphoenolpyruvate carboxykinase (GTP) (PEPCK_re), EC 4.1.1.32
   GTP + Oxaloacetate -> CO2 + GDP + Phosphoenolpyruvate  (cytosol)

39. 1,4-alpha-glucan branching enzyme (glycogen -> bglycogen) (GLBRAN2), EC 2.4.1.18
   Glycogen C6H10O5 -> Branching glycogen  (cytosol)

40. Glycogen debranching enzyme (bglycogen -> glycogen) (GLDBRAN2), EC 2.4.1.18
   Branching glycogen -> Glycogen C6H10O5  (cytosol)